Generic genome-scale metabolic model of Homo sapiens (QuantitativeBiology/ai-hackathon-humangem): Phenylalanine, tyrosine and tryptophan biosynthesis
Organism: Homo sapiens
155 reactions and 120 genes.

reaction | equation | compartment | EC | gene rule | PMID
MAR03743: glycine N-acyltransferase (N-arachidonoylglycine) | CoA + H+ + N-arachidonoylglycine ⇌ arachidonoyl-CoA + glycine | mitochondria | 2.3.1.13 | GLYAT or GLYATL2 or GLYATL1 | 10903396, 10079066
MAR04220: L-Kynurenine,NADPH:oxygen oxidoreductase (3-hydroxylating) | 3-hydroxy-L-kynurenine + H2O + NADP+ ⇌ H+ + kynurenine + NADPH + O2 | cytosol | 1.14.13.9 | KMO | -
MAR04222: kynurenine-oxoglutarate transaminase (AKG) | AKG + kynurenine → 4-hydroxy-2-quinolinecarboxylic acid + glutamate + H2O | cytosol | 2.6.1.7 | KYAT3 or KYAT1 | 10756023, 10756023
MAR04246: kynurenine-oxoglutarate transaminase (3-hydroxy-L-kynurenine) | 3-hydroxy-L-kynurenine + AKG ⇌ glutamate + H2O + xanthurenate | cytosol | 2.6.1.7 | AADAT or KYAT3 or KYAT1 | 10559215, 8908429
MAR06722: glutamic-oxaloacetic transaminase 1 like | 3-hydroxykynurenine-O-beta-D-glucoside + AKG ⇌ glutamate + H2O + xanthurenate-8-O-beta-D-glucoside | cytosol | 2.6.1.- | GOT1L1 | 10409626
MAR06725: L-Phenylalanine:2-oxoglutarate aminotransferase | AKG + phenylalanine ⇌ glutamate + phenylpyruvate | cytosol | 2.6.1.1, 2.6.1.5, 2.6.1.57 | GOT1 or GOT2 or TAT | -
MAR06726: Phenylpyruvate:oxygen oxidoreductase (hydroxylating,decarboxylating) | O2 + phenylpyruvate → 2-hydroxyphenylacetate + CO2 | cytosol | 1.13.11.27 | HPD | -
MAR06727: Phenylpyruvate keto-enol-isomerase | phenylpyruvate → 2-hydroxy-3-phenylpropenoate | cytosol | 5.3.2.1 | MIF | -
MAR04248: oxo-xanthurenate to xanthurenate conversion | H+ + oxo-xanthurenate ⇌ xanthurenate | cytosol | - | - | 8986443, 8908429
MAR04224: L-Kynurenine hydrolase | H2O + kynurenine → alanine + anthranilate + H+ | cytosol | 3.7.1.3 | KYNU | 12850267, 2243296, 2732805, 377059, 501446, 6027578, 6466295
MAR06720: kynurenine glucuronidation | 2 H+ + kynurenine + UDP-glucuronate → 3-hydroxykynurenine-O-beta-D-glucoside + UDP | cytosol | - | - | -
MAR06721: 3-hydroxykynurenine-O-beta-D-glucoside reduction | 3-hydroxykynurenine-O-beta-D-glucoside + NADH → 4-(2-amino-3-hydroxyphenyl)-4-oxobutanoic acid-O-glucoside + NAD+ + NH3 | cytosol | 3.5.4.- | - | 10409626
MAR06723: glutathione transferase (3-hydroxykynurenine-O-beta-D-glucoside) | 3-hydroxykynurenine-O-beta-D-glucoside + GSH ⇌ glutathionyl-3-hydroxykynurenine glucoside + H2O | cytosol | 2.5.1.18 | MGST1 or GSTO2 or GSTP1 or MGST2 or GSTZ1 or GSTT2B or GSTM1 or GSTM5 or GSTM3 or MGST3 or GSTO1 or HPGDS or GSTM4 or GSTA4 or GSTA3 or GSTA5 or GSTK1 or GSTM2 or GSTA1 or GSTA2 | 10409626
MAR04225: 3-Hydroxy-L-kynurenine hydrolase | 3-hydroxy-L-kynurenine + H2O → 3-hydroxyanthranilate + alanine | cytosol | 3.7.1.3 | KYNU | -
MAR04227: catalase (3-hydroxyanthranilate) | 2 3-hydroxyanthranilate + 4 O2 → cinnavalininate + 4 H+ + 2 H2O2 + 2 O2- | cytosol | 1.11.1.6 | CAT | -
MAR04231: 2-Amino-3-carboxymuconate semialdehyde carboxy-lyase | 2-amino-3-carboxymuconate semialdehyde + H+ → 2-aminomuconate semialdehyde + CO2 | cytosol | 4.1.1.45 | ACMSD | 12140278
MAR04232: 2-aminomuconate semialdehyde to picolinic acid conversion | 2-aminomuconate semialdehyde ⇌ H+ + H2O + picolinic acid | cytosol | - | - | 9291104
MAR04233: 2-Aminomuconate semialdehyde:NAD+ 6-oxidoreductase | 2-aminomuconate semialdehyde + H2O + NAD+ → 2-aminomuconate + 2 H+ + NADH | cytosol | 1.2.1.32 | - | -
MAR04235: 2-aminomuconate reduction | 2-aminomuconate + H2O + NADPH → 2-oxoadipate + NADP+ + NH3 | cytosol | 1.5.1.- | - | -
MAR04243: glutaryl-CoA:electron-transfer flavoprotein 2,3-oxidoreductase (decarboxylating) | FAD + glutaryl-CoA + H+ → CO2 + crotonyl-CoA + FADH2 | mitochondria | 1.3.8.6 | GCDH | 3081514
MAR04244: 3-hydroxy-L-kynurenine:2-oxoglutarate aminotransferase | 3-hydroxy-L-kynurenine + AKG → 4-(2-amino-3-hydroxyphenyl)-2,4-dioxobutanoate + glutamate | cytosol | 2.6.1.7 | AADAT or KYAT3 or KYAT1 | 1017797
MAR04245: 4-(2-amino-3-hydroxyphenyl)-2,4-dioxobutanoate to xanthurenate conversion | 4-(2-amino-3-hydroxyphenyl)-2,4-dioxobutanoate → H2O + xanthurenate | cytosol | - | - | 18124509, 6027578
MAR06708: 1-(1,2,3,4,5-pentahydroxypent... hydrolysis | 1-(1,2,3,4,5-pentahydroxypent-1-yl)-1,2,3,4-tetrahydro-beta-carboline-3-carboxylate + H2O ⇌ mannose + tryptophan | cytosol | - | - | 10493906
MAR04214: L-tryptophan:oxygen 2,3-oxidoreductase (decyclizing) | O2 + tryptophan → L-formylkynurenine | cytosol | 1.13.11.11, 1.13.11.52 | IDO1 or TDO2 or IDO2 | 10564724, 446865, 7514170
MAR04216: arylformamidase (L-formylkynurenine) | H2O + L-formylkynurenine → formate + H+ + kynurenine | cytosol | 3.5.1.49, 3.5.1.9 | AFMID | -
MAR04218: Formylkynurenine hydrolase | H2O + L-formylkynurenine → alanine + formylanthranilate + H+ | cytosol | 3.7.1.3 | KYNU | 11354681, 162555, 17334708, 1772066
MAR04219: N-Formylanthranilate amidohydrolase | formylanthranilate + H2O → anthranilate + formate + H+ | cytosol | 3.5.1.9 | AFMID | 4140137, 4190298
MAR06707: L-tryptophan decarboxy-lyase | H+ + tryptophan → CO2 + tryptamine | cytosol | 4.1.1.28 | DDC | -
MAR06711: S-Adenosyl-L-methionine:amine N-methyltransferase | SAM + tryptamine → H+ + N-methyltryptamine + SAH | cytosol | 2.1.1.49 | INMT | -
MAR06712: Pictet-Spengler condensation of tryptamine with formaldehyde | formaldehyde + tryptamine → 1,2,3,4-tetrahydro-beta-carboline + H2O | cytosol | - | - | 8891913
MAR06713: Tryptamine:oxygen oxidoreductase(deaminating) | H2O + O2 + tryptamine → H+ + H2O2 + indole-3-acetaldehyde + NH3 | cytosol | 1.4.3.4, 1.4.3.22 | AOC1 or MAOB or MAOA | -
MAR06714: Indole-3-acetaldehyde:NAD+ oxidoreductase | H2O + indole-3-acetaldehyde + NAD+ → 2 H+ + indoleacetate + NADH | cytosol | 1.2.1.3 | ALDH3A2 or ALDH2 or ALDH1B1 or ALDH9A1 or ALDH7A1 | -
MAR06715: S-adenosyl-L-methionine:(indol-3-yl)acetate O-methyltransferase | indoleacetate + SAM → methyl-indole-3-acetate + SAH | cytosol | 2.1.1.6 | COMT or LRRC51 | 8527006
MAR06709: beta-carboline hydrolysis | beta-carboline + 2 H2O ⇌ tryptophan | cytosol | - | - | -
MAR06716: 5-hydroxy-L-tryptophan:oxygen 2,3-dioxygenase (indole-decyclizing) | 5-hydroxy-L-tryptophan + O2 → 5-hydroxy-N-formylkynurenine | cytosol | 1.13.11.52 | IDO1 or IDO2 | -
MAR06717: Aryl-formylamine amidohydrolase | 5-hydroxy-N-formylkynurenine + H2O → 5-hydroxykynurenine + formate + H+ | cytosol | 3.5.1.9 | AFMID | -
MAR06718: 5-Hydroxykynurenamine decarboxy-lyase | 5-hydroxykynurenine + H+ → 5-hydroxykynurenamine + CO2 | cytosol | 4.1.1.28 | DDC | -
MAR06719: 5-Hydroxykynurenamine:oxygen oxidoreductase(deaminating)(flavin-containing) | 5-hydroxykynurenamine + O2 → 4,6-dihydroxyquinoline + H+ + H2O2 + NH3 | cytosol | 1.4.3.4 | MAOB or MAOA | -
MAR06734: salsolinol hydrolysis | H2O + salsolinol ⇌ acetaldehyde + dopamine | cytosol | - | - | 8891913, 10556560, 8891913, 10556560, 8891913, 10556560
MAR06765: 3-methoxytyramine to N-methylsalsolinol conversion | 3-methoxytyramine + acetaldehyde ⇌ H2O + N-methylsalsolinol | cytosol | - | - | 8891913, 10556560, 8891913, 8891913, 10556560, 10556560
MAR06738: salsolinol-1-carboxylate hydrolysis | H2O + salsolinol-1-carboxylate ⇌ dopamine + pyruvate | cytosol | - | - | 10556560, 10556560, 8891914, 8891914, 8891914, 10556560
MAR06741: dopamine,ascorbate:oxygen oxidoreductase (beta-hydroxylating) | ascorbate + dopamine + O2 → dehydroascorbic acid + H2O + noradrenaline | cytosol | 1.14.17.1 | DBH | -
MAR06742: Pictet-Spengler condensation of noradrenaline with formaldehyde | formaldehyde + noradrenaline → 4,6,7-trihydroxy-1,2,3,4-tetrahydroisoquinoline + H2O | cytosol | - | - | 8891913
MAR06743: S-Adenosyl-L-methionine:phenylethanolamine N-methyltransferase | noradrenaline + SAM → adrenaline + H+ + SAH | cytosol | 2.1.1.28 | PNMT | -
MAR06744: Pictet-Spengler condensation of adrenaline with formaldehyde | adrenaline + formaldehyde → H2O + N-methyl-4,6,7-trihydroxy-1,2,3,4-tetrahydroisoquinoline | cytosol | - | - | 8891913
MAR06745: monoamine oxidase (adrenaline) | adrenaline + H2O + O2 → 3,4-dihydroxymandelaldehyde + H2O2 + methylamine | cytosol | 1.4.3.4 | MAOB or MAOA | -
MAR06753: 3,4-Dihydroxymandelaldehyde:NAD+ oxidoreductase | 3,4-dihydroxymandelaldehyde + H2O + NAD+ → 3,4-dihydroxymandelate + 2 H+ + NADH | cytosol | 1.2.1.5 | ALDH3B1 or ALDH3A1 or ALDH3B2 or ALDH1A3 | 10424772, 11958479, 3466164
MAR06755: S-Adenosyl-L-methionine:catechol O-methyltransferase | 3,4-dihydroxymandelate + SAM ⇌ H+ + SAH + vanillylmandelate | cytosol | 2.1.1.6 | COMT or LRRC51 | -
MAR06754: 3,4-Dihydroxymandelaldehyde:NADP+ oxidoreductase | 3,4-dihydroxymandelaldehyde + H2O + NADP+ → 3,4-dihydroxymandelate + 2 H+ + NADPH | cytosol | 1.2.1.5 | ALDH3B1 or ALDH3A1 or ALDH3B2 | 11790142, 12604221
MAR06756: 3,4-dihydroxyphenylethyleneglycol:NAD+ oxidoreductase | 3,4-dihydroxymandelaldehyde + H+ + NADH ⇌ 3,4-dihydroxyphenylethyleneglycol + NAD+ | cytosol | 1.1.1.1 | ADHFE1 or ADH6 or ADH1A or ADH7 or ADH5 or ADH4 or ADH1C | -
MAR06757: S-Adenosyl-L-methionine:catechol O-methyltransferase | 3,4-dihydroxyphenylethyleneglycol + SAM → 3-methoxy-4-hydroxyphenylethyleneglycol + H+ + SAH | cytosol | 2.1.1.6 | COMT or LRRC51 | -
MAR06746: S-Adenosyl-L-methionine:catechol O-methyltransferase | adrenaline + SAM → H+ + L-metanephrine + SAH | cytosol | 2.1.1.6 | COMT or LRRC51 | -
MAR06747: L-Metanephrine:oxygen oxidoreductase (deaminating) (flavin-containing) | H2O + L-metanephrine + O2 → 3-methoxy-4-hydroxyphenylglycolaldehyde + H2O2 + methylamine | cytosol | 1.4.3.4 | MAOB or MAOA | -
MAR06748: 3-Methoxy-4-hydroxyphenylglycolaldehyde:NAD+ oxidoreductase | 3-methoxy-4-hydroxyphenylglycolaldehyde + H2O + NAD+ → 2 H+ + NADH + vanillylmandelate | cytosol | 1.2.1.5 | ALDH3B1 or ALDH3A1 or ALDH3B2 | 17379813, 18621017
MAR06749: 3-Methoxy-4-hydroxyphenylglycolaldehyde:NADP+ oxidoreductase | 3-methoxy-4-hydroxyphenylglycolaldehyde + H2O + NADP+ → 2 H+ + NADPH + vanillylmandelate | cytosol | 1.2.1.5 | ALDH3B1 or ALDH3A1 or ALDH3B2 | 17379813, 18621017
MAR06818: adrenaline to adrenochrome conversion | adrenaline + O2 → adrenochrome + H+ + 2 H2O | cytosol | - | - | -
MAR06819: crystallin zeta (adrenochrome-O-semiquinone) | adrenochrome-O-semiquinone + H+ + NADP+ ⇌ adrenochrome + NADPH | cytosol | 1.6.5.5 | CRYZ | 9164836
MAR06820: glutathione transferase (5-S-glutathionyl-adrenochrome hydroquinone) | 5-S-glutathionyl-adrenochrome hydroquinone ⇌ adrenochrome + GSH | cytosol | 2.5.1.18 | MGST1 or GSTO2 or GSTP1 or MGST2 or GSTZ1 or GSTT2B or GSTM1 or GSTM5 or GSTM3 or MGST3 or GSTO1 or HPGDS or GSTM4 or GSTA4 or GSTA3 or GSTA5 or GSTK1 or GSTM2 or GSTA1 or GSTA2 | 9164836, 9038184
MAR06811: glutathione transferase (5-S-glutathionyl-dopamine) | 5-S-glutathionyl-dopamine ⇌ dopamine-O-quinone + GSH | cytosol | 2.5.1.18 | MGST1 or GSTO2 or GSTP1 or MGST2 or GSTZ1 or GSTT2B or GSTM1 or GSTM5 or GSTM3 or MGST3 or GSTO1 or HPGDS or GSTM4 or GSTA4 or GSTA3 or GSTA5 or GSTK1 or GSTM2 or GSTA1 or GSTA2 | 9164836, 10903891
MAR06813: peroxidase (dopamine-O-quinone) | dopamine-O-quinone + H2O2 → H+ + 2 H2O + 2,3-Dihydro-1H-Indole-5,6-Dione | cytosol | 1.11.1.7, 1.11.1.8, 1.11.2.2 | MPO or TPO or EPX or LPO | -
MAR06814: crystallin zeta (aminochrome-O-semiquinone) | aminochrome-O-semiquinone + NADP+ ⇌ 2,3-Dihydro-1H-Indole-5,6-Dione + NADPH | cytosol | 1.6.5.5 | CRYZ | -
MAR06824: glutathione transferase (5-S-glutathionyl-noradrenochrome hydroquinone) | 5-S-glutathionyl-noradrenochrome hydroquinone ⇌ GSH + noradrenochrome | cytosol | 2.5.1.18 | MGST1 or GSTO2 or GSTP1 or MGST2 or GSTZ1 or GSTT2B or GSTM1 or GSTM5 or GSTM3 or MGST3 or GSTO1 or HPGDS or GSTM4 or GSTA4 or GSTA3 or GSTA5 or GSTK1 or GSTM2 or GSTA1 or GSTA2 | 9038184, 9164836
MAR06883: glutathione transferase (5-S-glutathionyl-L-dopa) | 5-S-glutathionyl-L-dopa ⇌ GSH + L-dopaquinone | cytosol | 2.5.1.18 | MGST1 or GSTO2 or GSTP1 or MGST2 or GSTZ1 or GSTT2B or GSTM1 or GSTM5 or GSTM3 or MGST3 or GSTO1 or HPGDS or GSTM4 or GSTA4 or GSTA3 or GSTA5 or GSTK1 or GSTM2 or GSTA1 or GSTA2 | 10903891, 10903891, 10903891, 10903891
MAR06886: glutathione transferase (5-S-glutathionyl-dopachrome hydroquinone) | 5-S-glutathionyl-dopachrome hydroquinone ⇌ GSH + L-dopachrome | cytosol | 2.5.1.18 | MGST1 or GSTO2 or GSTP1 or MGST2 or GSTZ1 or GSTT2B or GSTM1 or GSTM5 or GSTM3 or MGST3 or GSTO1 or HPGDS or GSTM4 or GSTA4 or GSTA3 or GSTA5 or GSTK1 or GSTM2 or GSTA1 or GSTA2 | 10903891
MAR06876: 2-carboxy-2,3-dihydro-5,6-dihydroxyindole to L-dopa conversion | 2-carboxy-2,3-dihydro-5,6-dihydroxyindole + L-dopaquinone ⇌ L-dopa + L-dopachrome | cytosol | - | - | 11744399
MAR06730: catechol O-methyltransferase (L-dopa) | L-dopa + SAM → 3-O-methyldopa + H+ + SAH | cytosol | 2.1.1.6 | COMT or LRRC51 | 12075857
MAR06731: 3,4-Dihydroxy-L-phenylalanine carboxy-lyase | H+ + L-dopa → CO2 + dopamine | cytosol | 4.1.1.28 | DDC | -
MAR06758: monoamine oxidase (dopamine) | dopamine + H2O + O2 → 3,4-dihydroxyphenylacetaldehyde + H+ + H2O2 + NH3 | cytosol | 1.4.3.4, 1.4.3.21, 1.4.3.22 | AOC1 or MAOB or AOC3 or AOC2 or MAOA | -
MAR06759: 3,4-Dihydroxyphenylacetaldehyde hydro-lyase (adding dopamine) | 3,4-dihydroxyphenylacetaldehyde + dopamine ⇌ H2O + norlaudanosoline | cytosol | 3.5.99.14 | - | 8891913, 10556560, 8891913, 8891913, 10556560, 10556560
MAR06760: 3,4-dihydroxyphenylacetaldehyde:NAD+ oxidoreductase | 3,4-dihydroxyphenylacetaldehyde + H2O + NAD+ → 3,4-dihydroxyphenylacetate + 2 H+ + NADH | cytosol | 1.2.1.5 | ALDH3B1 or ALDH3A1 or ALDH3B2 | -
MAR06762: S-Adenosyl-L-methionine:catechol O-methyltransferase | 3,4-dihydroxyphenylacetate + SAM → H+ + homovanillate + SAH | cytosol | 2.1.1.6 | COMT or LRRC51 | -
MAR06761: 3,4-Dihydroxyphenylacetaldehyde:NADP+ oxidoreductase | 3,4-dihydroxyphenylacetaldehyde + H2O + NADP+ → 3,4-dihydroxyphenylacetate + 2 H+ + NADPH | cytosol | 1.2.1.5 | ALDH3B1 or ALDH3A1 or ALDH3B2 | -
MAR06763: S-Adenosyl-L-methionine:catechol O-methyltransferase | dopamine + SAM → 3-methoxytyramine + H+ + SAH | cytosol | 2.1.1.6 | COMT or LRRC51 | -
MAR06764: 3-Methoxytyramine:oxygen oxidoreductase (deaminating) (copper-containing) | 3-methoxytyramine + H2O + O2 → 3-methoxy-4-hydroxyphenylacetaldehyde + H+ + H2O2 + NH3 | cytosol | 1.4.3.4 | MAOB or MAOA | -
MAR06766: 3-Methoxy-4-hydroxyphenylacetaldehyde:NAD+ oxidoreductase | 3-methoxy-4-hydroxyphenylacetaldehyde + H2O + NAD+ → 2 H+ + homovanillate + NADH | cytosol | 1.2.1.5 | ALDH3B1 or ALDH3A1 or ALDH3B2 or ALDH1A3 | 17379813, 18621017
MAR06767: 3-Methoxy-4-hydroxyphenylacetaldehyde:NADP+ oxidoreductase | 3-methoxy-4-hydroxyphenylacetaldehyde + H2O + NADP+ → 2 H+ + homovanillate + NADPH | cytosol | 1.2.1.5 | ALDH3B1 or ALDH3A1 or ALDH3B2 | 1898068
MAR06807: Pictet-Spengler condensation of dopamine with formaldehyde | dopamine + formaldehyde → 6,7-dihydroxy-1,2,3,4-tetrahydroisoquinoline + H2O | cytosol | - | - | 8891913
MAR06808: peroxidase (dopamine) | dopamine + H2O2 → dopamine-O-quinone + 2 H2O | cytosol | 1.11.1.7 | EPX or LPO | 9164836
MAR06878: 5-(S-L-cysteinyl)-dopaquinone to 5-S-cysteinyldopa conversion | 5-(S-L-cysteinyl)-dopaquinone + L-dopa ⇌ 5-S-cysteinyldopa + L-dopaquinone | cytosol | - | - | 10903891, 10903891, 10903891
MAR06880: 1,4-benzothiazine-O-quinonimine to 3,4-dihydro-1,4-benzothiazine-3... conversion | 1,4-benzothiazine-O-quinonimine + 5-S-cysteinyldopa ⇌ 3,4-dihydro-1,4-benzothiazine-3-carboxylate + 5-(S-L-cysteinyl)-dopaquinone | cytosol | - | - | 10490271, 10806337
MAR06881: 3,4-dihydro-1,4-benzothiazine-3-carboxylate decarboxylation | 3,4-dihydro-1,4-benzothiazine-3-carboxylate → benzothiazine + CO2 + H+ | cytosol | - | - | 10806337, 10490271
MAR06882: 3,5-dihydroxy-3,4-dihydro-1,4-benzothiazine to benzothiazine conversion | 3,5-dihydroxy-3,4-dihydro-1,4-benzothiazine ⇌ benzothiazine + H2O | cytosol | - | - | 10806337, 10490271
MAR06879: 1,4-benzothiazine-O-quinonimine hydrolysis | 1,4-benzothiazine-O-quinonimine + H+ + H2O ⇌ 5-(S-L-cysteinyl)-dopaquinone | cytosol | - | - | 10490271, 10806337
MAR06875: 2-carboxy-2,3-dihydro-5,6-dihydroxyindole to L-dopaquinone conversion | 2-carboxy-2,3-dihydro-5,6-dihydroxyindole + H+ ⇌ L-dopaquinone | cytosol | - | - | 11744399
MAR06877: cysteine and L-dopaquinone to 5-S-cysteinyldopa conversion | cysteine + L-dopaquinone → 5-S-cysteinyldopa | cytosol | - | - | 8931873, 8819121, 8819121, 8931873, 8819121, 8931873
MAR06885: crystallin zeta (L-dopachrome) | L-dopachrome + NADPH ⇌ dopachrome-O-semiquinone + H+ + NADP+ | cytosol | 1.6.5.5 | CRYZ | 12582999, 10903891, 10903891, 12582999, 10903891, 12582999, 10903891, 12582999
MAR06888: L-Dopachrome delta7-delta2-isomerase | L-dopachrome → 5,6-dihydroxyindole-2-carboxylate | cytosol | 5.3.3.12 | DCT | -
MAR06889: tyrosinase (5,6-dihydroxyindole-2-carboxylate) | 5,6-dihydroxyindole-2-carboxylate + O2 → 5,6-indolequinone-2-carboxylate + H2O2 | cytosol | 1.1.3.-, 1.14.18.1 | TYR or TYRP1 | 11171088, 11171088
MAR06823: crystallin zeta (noradrenochrome-O-semiquinone) | H+ + NADP+ + noradrenochrome-O-semiquinone ⇌ NADPH + noradrenochrome | cytosol | 1.6.5.5 | CRYZ | 9164836
MAR06750: S-Adenosyl-L-methionine:catechol O-methyltransferase | noradrenaline + SAM → H+ + normetanephrine + SAH | cytosol | 2.1.1.6 | COMT or LRRC51 | -
MAR06751: L-Normetanephrine:oxygen oxidoreductase (deaminating) (copper-containing) | H2O + normetanephrine + O2 → 3-methoxy-4-hydroxyphenylglycolaldehyde + H+ + H2O2 + NH3 | cytosol | 1.4.3.4 | MAOB or MAOA | -
MAR06752: monoamine oxidase (noradrenaline) | H2O + noradrenaline + O2 → 3,4-dihydroxymandelaldehyde + H+ + H2O2 + NH3 | cytosol | 1.4.3.4 | MAOB or MAOA | -
MAR06822: noradrenaline to noradrenochrome conversion | noradrenaline → 5 H+ + noradrenochrome | cytosol | - | - | -
MAR06735: catechol O-methyltransferase (salsolinol) | salsolinol + SAM → H+ + SAH + salsoline | cytosol | 2.1.1.6 | COMT or LRRC51 | 8891913, 10556560, 8891913, 10556560, 10556560, 8891913, 8891913, 10556560
MAR06736: catechol O-methyltransferase (salsolinol) | salsolinol + SAM → H+ + N-methylsalsolinol + SAH | cytosol | 2.1.1.6 | COMT or LRRC51 | 10556560, 8891913, 10556560, 8891913, 10556560, 8891913, 10556560, 8891913
MAR06739: catechol O-methyltransferase (salsolinol-1-carboxylate) | salsolinol-1-carboxylate + SAM → H+ + SAH + salsoline-1-carboxylate | cytosol | 2.1.1.6 | COMT or LRRC51 | 8891913, 10556560, 10556560, 8891913, 10556560, 10556560, 8891913, 8891913
MAR06740: dopa decarboxylase (salsolinol-1-carboxylate) | salsolinol-1-carboxylate → 1,2-dehydrosalsolinol + CO2 + 2 H+ | cytosol | 4.1.1.28 | DDC | 10556560, 8891913, 10556560, 8891913, 10556560, 8891913, 10556560, 8891913
MAR06792: 4-hydroxy-3-nitrophenylacetate to 4-hydroxyphenylacetate conversion | 4-hydroxy-3-nitrophenylacetate + 2 H+ ⇌ 4-hydroxyphenylacetate + nitrite | cytosol | - | - | 9586954
MAR06798: glucuronosyltransferase (3,5,3-triiodo-L-thyronine-beta-D-glucuronoside) | 3,5,3-triiodo-L-thyronine-beta-D-glucuronoside + H+ + UDP ⇌ triiodothyronine + UDP-glucuronate | cytosol | 2.4.1.17 | UGT2B10 or UGT2A3 or UGT2B28 or UGT3A1 or UGT2B4 or UGT1A6 or UGT3A2 or UGT2B7 or UGT2A1 or UGT2B15 or UGT2B17 or UGT2B11 or UGT1A5 or UGT1A9 or UGT1A1 or UGT1A8 or UGT1A10 or UGT1A3 or UGT1A7 or UGT1A4 | 7263841, 8405382
MAR06826: thyroxine 5'-deiodinase (3,3-diiodo-L-thyronine) | 3,3-diiodo-L-thyronine + iodide + NADP+ ⇌ NADPH + triiodothyronine | cytosol | 1.21.99.4, 1.21.99.3 | DIO3 or DIO2 or DIO1 | -
MAR06840: thyroxine 5'-deiodinase (3,5-diiodo-L-thyronine) | 3,5-diiodo-L-thyronine + iodide + NADP+ ⇌ NADPH + triiodothyronine | cytosol | 1.21.99.4 | DIO2 or DIO1 | -
MAR06854: 3,3',5-triiodo-L-thyronine,iodide:acceptor oxidoreductase (iodinating) | iodide + NADP+ + triiodothyronine ⇌ NADPH + thyroxine | cytosol | 1.21.99.4 | DIO2 or DIO1 | -
MAR06800: glucuronosyltransferase (3,5,3,5-tetraiodo-L-thyronine-beta-D-glucuronoside) | 3,5,3,5-tetraiodo-L-thyronine-beta-D-glucuronoside + H+ + UDP ⇌ thyroxine + UDP-glucuronate | cytosol | 2.4.1.17 | UGT2B10 or UGT2A3 or UGT2B28 or UGT3A1 or UGT2B4 or UGT1A6 or UGT3A2 or UGT2B7 or UGT2A1 or UGT2B15 or UGT2B17 or UGT2B11 or UGT1A5 or UGT1A9 or UGT1A1 or UGT1A8 or UGT1A10 or UGT1A3 or UGT1A7 or UGT1A4 | 7263841, 8405382
MAR06828: glucuronosyltransferase (3,3-diiodo-L-thyronine) | 3,3-diiodo-L-thyronine + UDP-glucuronate → 3,3-diiodo-L-thyronine-beta-D-glucuronoside + H+ + UDP | cytosol | 2.4.1.17 | UGT2B10 or UGT2A3 or UGT2B28 or UGT3A1 or UGT2B4 or UGT1A6 or UGT3A2 or UGT2B7 or UGT2A1 or UGT2B15 or UGT2B17 or UGT2B11 or UGT1A5 or UGT1A9 or UGT1A1 or UGT1A8 or UGT1A10 or UGT1A3 or UGT1A7 or UGT1A4 | 7263841
MAR06836: glucuronosyltransferase (3,3,5-triiodo-L-thyronine-beta-D-glucuronoside) | 3,3,5-triiodo-L-thyronine-beta-D-glucuronoside + H+ + UDP ⇌ reverse triiodthyronine + UDP-glucuronate | cytosol | 2.4.1.17 | UGT2B10 or UGT2A3 or UGT2B28 or UGT3A1 or UGT2B4 or UGT1A6 or UGT3A2 or UGT2B7 or UGT2A1 or UGT2B15 or UGT2B17 or UGT2B11 or UGT1A5 or UGT1A9 or UGT1A1 or UGT1A8 or UGT1A10 or UGT1A3 or UGT1A7 or UGT1A4 | 1339448, 7263841, 8405382
MAR06834: thyroxine 5'-deiodinase (3,3-diiodo-L-thyronine) | 3,3-diiodo-L-thyronine + iodide + NADP+ ⇌ NADPH + reverse triiodthyronine | cytosol | 1.21.99.4 | DIO2 or DIO1 | -
MAR06838: sulfotransferase (PAPS) | PAPS + reverse triiodthyronine → 3,5,3-triiodothyronine-4-sulfate + H+ + PAP | cytosol | 2.8.2.- | SULT1B1 or SULT1C2 | 10199779, 9463486, 8767510, 11397879, 12039030
MAR06839: steroid sulfatase (3,5,3-triiodothyronine-4-sulfate) | 3,5,3-triiodothyronine-4-sulfate + H2O → H+ + reverse triiodthyronine + sulfate | cytosol | 3.1.6.2 | STS | 3988241, 8767510, 2765556, 7263841, 11861502
MAR06842: glucuronosyltransferase (3,5-diiodo-L-thyronine-beta-D-glucuronoside) | 3,5-diiodo-L-thyronine-beta-D-glucuronoside + H+ + UDP ⇌ 3,5-diiodo-L-thyronine + UDP-glucuronate | cytosol | 2.4.1.17 | UGT2B10 or UGT2A3 or UGT2B28 or UGT3A1 or UGT2B4 or UGT1A6 or UGT3A2 or UGT2B7 or UGT2A1 or UGT2B15 or UGT2B17 or UGT2B11 or UGT1A5 or UGT1A9 or UGT1A1 or UGT1A8 or UGT1A10 or UGT1A3 or UGT1A7 or UGT1A4 | 3988241, 7263841, 8333863
MAR06844: sulfotransferase (3,5-diiodo-L-thyronine) | 3,5-diiodo-L-thyronine + PAPS → 3,5-diiodo-L-thyronine-4-O-sulfate + H+ + PAP | cytosol | 2.8.2.- | SULT1B1 or SULT1C2 | 10199779, 9463486, 8767510, 11397879, 12039030
MAR06845: steroid sulfatase (3,5-diiodo-L-thyronine-4-O-sulfate) | 3,5-diiodo-L-thyronine-4-O-sulfate + H2O → 3,5-diiodo-L-thyronine + H+ + sulfate | cytosol | 3.1.6.2 | STS | 3988241, 8767510, 2765556, 7263841, 11861502
MAR06848: thyroxine 5'-deiodinase (3,5-diiodo-L-thyronine) | 3,5-diiodo-L-thyronine + NADPH ⇌ 3-monoiodo-L-thyronine + iodide + NADP+ | cytosol | 1.21.99.4 | DIO2 or DIO1 | -
MAR06850: sulfotransferase (3-monoiodo-L-thyronine) | 3-monoiodo-L-thyronine + PAPS → 3-monoiodo-L-thyronine-4-O-sulfate + H+ + PAP | cytosol | 2.8.2.- | SULT1B1 or SULT1C2 | 10199779, 9463486, 8767510, 11397879, 12039030
MAR06851: steroid sulfatase (3-monoiodo-L-thyronine-4-O-sulfate) | 3-monoiodo-L-thyronine-4-O-sulfate + H2O → 3-monoiodo-L-thyronine + H+ + sulfate | cytosol | 3.1.6.2 | STS | 3988241, 8767510, 2765556, 7263841, 11861502
MAR06806: N,N-dimethylindoliumolate to N,N-dimethyldopaminequinone conversion | 2 H+ + N,N-dimethylindoliumolate ⇌ N,N-dimethyldopaminequinone | cytosol | - | - | 10620346
MAR06830: glucuronosyltransferase (3,3-diiodo-L-thyronine) | 3,3-diiodo-L-thyronine + UDP-glucuronate → 3,3-diiodo-L-thyronine-beta-D-glucuronoside + H+ + UDP | endoplasmic reticulum | 2.4.1.17 | UGT2B10 or UGT2A3 or UGT2B28 or UGT3A1 or UGT2B4 or UGT1A6 or UGT3A2 or UGT2B7 or UGT2A1 or UGT2B15 or UGT2B17 or UGT2B11 or UGT1A5 or UGT1A9 or UGT1A1 or UGT1A8 or UGT1A10 or UGT1A3 or UGT1A7 or UGT1A4 | 7263841
MAR06843: glucuronosyltransferase (3,5-diiodo-L-thyronine) | 3,5-diiodo-L-thyronine + UDP-glucuronate → 3,5-diiodo-L-thyronine-beta-D-glucuronoside + H+ + UDP | endoplasmic reticulum | 2.4.1.17 | UGT2B10 or UGT2A3 or UGT2B28 or UGT3A1 or UGT2B4 or UGT1A6 or UGT3A2 or UGT2B7 or UGT2A1 or UGT2B15 or UGT2B17 or UGT2B11 or UGT1A5 or UGT1A9 or UGT1A1 or UGT1A8 or UGT1A10 or UGT1A3 or UGT1A7 or UGT1A4 | 3988241, 7263841, 8333863
MAR06849: thyroxine 5'-deiodinase (3,5-diiodo-L-thyronine) | 3,5-diiodo-L-thyronine + NADPH ⇌ 3-monoiodo-L-thyronine + iodide + NADP+ | endoplasmic reticulum | 1.21.99.4 | DIO2 or DIO1 | -
MAR06827: thyroxine 5'-deiodinase (3,3-diiodo-L-thyronine) | 3,3-diiodo-L-thyronine + iodide + NADP+ ⇌ NADPH + triiodothyronine | endoplasmic reticulum | 1.21.99.4, 1.21.99.3 | DIO3 or DIO2 or DIO1 | -
MAR06799: glucuronosyltransferase (triiodothyronine) | triiodothyronine + UDP-glucuronate → 3,5,3-triiodo-L-thyronine-beta-D-glucuronoside + H+ + UDP | endoplasmic reticulum | 2.4.1.17 | UGT2B10 or UGT2A3 or UGT2B28 or UGT3A1 or UGT2B4 or UGT1A6 or UGT3A2 or UGT2B7 or UGT2A1 or UGT2B15 or UGT2B17 or UGT2B11 or UGT1A5 or UGT1A9 or UGT1A1 or UGT1A8 or UGT1A10 or UGT1A3 or UGT1A7 or UGT1A4 | 7263841, 8405382
MAR06841: thyroxine 5'-deiodinase (3,5-diiodo-L-thyronine) | 3,5-diiodo-L-thyronine + iodide + NADP+ ⇌ NADPH + triiodothyronine | endoplasmic reticulum | 1.21.99.4 | DIO2 or DIO1 | -
MAR06855: 3,3',5-triiodo-L-thyronine,iodide:acceptor oxidoreductase (iodinating) | iodide + NADP+ + triiodothyronine ⇌ NADPH + thyroxine | endoplasmic reticulum | 1.21.99.4 | DIO2 or DIO1 | -
MAR06801: glucuronosyltransferase (thyroxine) | thyroxine + UDP-glucuronate → 3,5,3,5-tetraiodo-L-thyronine-beta-D-glucuronoside + H+ + UDP | endoplasmic reticulum | 2.4.1.17 | UGT2B10 or UGT2A3 or UGT2B28 or UGT3A1 or UGT2B4 or UGT1A6 or UGT3A2 or UGT2B7 or UGT2A1 or UGT2B15 or UGT2B17 or UGT2B11 or UGT1A5 or UGT1A9 or UGT1A1 or UGT1A8 or UGT1A10 or UGT1A3 or UGT1A7 or UGT1A4 | 7263841, 8405382
MAR06835: thyroxine 5'-deiodinase (3,3-diiodo-L-thyronine) | 3,3-diiodo-L-thyronine + iodide + NADP+ ⇌ NADPH + reverse triiodthyronine | endoplasmic reticulum | 1.21.99.4 | DIO2 or DIO1 | -
MAR06837: glucuronosyltransferase (reverse triiodthyronine) | reverse triiodthyronine + UDP-glucuronate → 3,3,5-triiodo-L-thyronine-beta-D-glucuronoside + H+ + UDP | endoplasmic reticulum | 2.4.1.17 | UGT2B10 or UGT2A3 or UGT2B28 or UGT3A1 or UGT2B4 or UGT1A6 or UGT3A2 or UGT2B7 or UGT2A1 or UGT2B15 or UGT2B17 or UGT2B11 or UGT1A5 or UGT1A9 or UGT1A1 or UGT1A8 or UGT1A10 or UGT1A3 or UGT1A7 or UGT1A4 | 1339448, 7263841, 8405382
MAR07628: L-phenylalanine:oxygen 2-oxidoreductase (decarboxylating) | O2 + phenylalanine → 2-phenylacetamide + CO2 + H2O | cytosol | 1.11.1.7 | EPX | -
MAR07756: 2-phenylacetamide amidohydrolase | 2-phenylacetamide + H2O → H+ + NH3 + phenylacetate | cytosol | 3.5.1.4 | FAAH2 | -
MAR08794: Phenylacetate:CoA ligase | ATP + CoA + phenylacetate → AMP + phenylacetyl-CoA + PPi | cytosol | - | - | -
MAR08795: Phenylacetyl-CoA:L-glutamine alpha-N-phenylacetyltransferase | glutamine + phenylacetyl-CoA → CoA + phenylacetylglutamine | cytosol | - | - | -
MAR08796: phenylacetyl-CoA:glycine N-phenylacetyltransferase | glycine + phenylacetyl-CoA → CoA + H+ + phenylacetylglycine | cytosol | 2.3.1.13 | GLYAT | -
MAR08539: L-phenylalanine,tetrahydrobiopterin:oxygen oxidoreductase(4-hydroxylating) | O2 + phenylalanine + tetrahydrobiopterin → 4alpha-hydroxytetrahydrobiopterin + tyrosine | cytosol | 1.14.16.1 | PAH | -
MAR06728: L-Tyrosine,tetrahydrobiopterin:oxygen oxidoreductase (3-hydroxylating) | O2 + tetrahydrobiopterin + tyrosine → dihydrobiopterin + H2O + L-dopa | cytosol | 1.14.16.2 | TH | -
MAR06729: L-Tyrosine:oxygen oxidoreductase | 2 H+ + O2 + tyrosine → H2O + L-dopa | cytosol | 1.14.18.1 | TYR | -
MAR06768: L-tyrosine:2-oxoglutarate aminotransferase | AKG + tyrosine → 4-hydroxyphenylpyruvate + glutamate | cytosol | 2.6.1.1, 2.6.1.5, 2.6.1.57 | GOT1 or GOT2 or TAT | 15865, 3207426, 4396841, 7719646, 7999802
MAR06771: 3-(4-Hydroxyphenyl)pyruvate keto-enol-isomerase | 4-hydroxyphenylpyruvate → 2-hydroxy-3-(4-hydroxyphenyl)propenoate | cytosol | 5.3.2.1 | MIF | -
MAR06772: 4-Hydroxyphenylpyruvate:oxygen oxidoreductase (hydroxylating,decarboxylating) | 4-hydroxyphenylpyruvate + O2 → CO2 + homogentisate | cytosol | 1.13.11.27 | HPD | 2014797, 3037254, 4627454
MAR06774: Homogentisate:oxygen 1,2-oxidoreductase (decyclizing) | homogentisate + O2 → 4-maleylacetoacetate + H+ | cytosol | 1.13.11.5 | HGD | 7705358, 9244427
MAR06776: 4-Maleylacetoacetate cis-trans-isomerase | 4-maleylacetoacetate → fumarylacetoacetate | cytosol | 5.2.1.2 | GSTZ1 | -
MAR06778: 4-fumarylacetoacetate fumarylhydrolase | fumarylacetoacetate + H2O → acetoacetate + fumarate + H+ | cytosol | 3.7.1.2 | FAH | 8364576
MAR06782: aromatic 2-oxoacid reductase (4-hydroxyphenylpyruvate) | 4-hydroxyphenylpyruvate + H+ + NADH → 4-hydroxyphenyllactate + NAD+ | cytosol | 1.1.1.110, 1.1.1.237 | - | -
MAR06783: 3-(4-hydroxyphenyl)lactate hydro-lyase (4-coumarate-forming) | 4-hydroxyphenyllactate → 4-coumarate + H2O | cytosol | - | - | -
MAR06784: 4-Coumarate:CoA ligase (AMP-forming) | 4-coumarate + ATP + CoA → 4-coumaroyl-CoA + AMP + PPi | cytosol | 6.2.1.12 | - | -
MAR06785: 4-coumaroyl-CoA oxidation | 4-coumaroyl-CoA + CoA + H2O + NAD+ → 4-hydroxybenzoyl-CoA + acetyl-CoA + H+ + NADH | cytosol | - | - | -
MAR06786: 4-Hydroxybenzoyl-CoA hydrolase | 4-hydroxybenzoyl-CoA + H2O → 4-hydroxybenzoate + CoA + H+ | cytosol | 3.1.2.23 | - | -
MAR06770: L-Tyrosine:oxygen oxidoreductase (deaminating) | H2O + O2 + tyrosine → 4-hydroxyphenylpyruvate + H+ + H2O2 + NH3 | cytosol | 1.4.3.2 | IL4I1 | 15865, 3207426, 4396841, 7719646, 7999802
MAR06787: L-tyrosine carboxy-lyase (tyramine-forming) | H+ + tyrosine → CO2 + tyramine | cytosol | 4.1.1.28 | DDC | -
MAR06788: S-Adenosyl-L-methionine:tyramine N-methyltransferase | SAM + tyramine → H+ + N-methyltyramine + SAH | cytosol | 2.1.1.49, 2.1.1.6 | COMT or LRRC51 or INMT | 9813302, 10552930
MAR06802: N-methyltyramine to hordenine conversion | N-methyltyramine + SAM → H+ + hordenine + SAH | cytosol | 2.1.1.- | - | -
MAR06803: tyrosinase (hordenine) | hordenine + O2 → H2O + N,N-dimethyldopaminequinone | cytosol | 1.14.18.1 | TYR | 10620346
MAR06789: tyramine:oxygen oxidoreductase(deaminating)(flavin-containing) | H2O + O2 + tyramine → 4-hydroxyphenylacetaldehyde + H+ + H2O2 + NH3 | cytosol | 1.4.3.4, 1.4.3.21 | AOC1 or MAOB or AOC3 or AOC2 or MAOA | -
MAR06790: 4-hydroxyphenylacetaldehyde:NAD+ oxidoreductase | 4-hydroxyphenylacetaldehyde + H2O + NAD+ → 4-hydroxyphenylacetate + 2 H+ + NADH | cytosol | 1.2.1.5 | ALDH3B1 or ALDH3A1 or ALDH3B2 or ALDH1A3 | -
MAR06791: 4-Hydroxyphenylacetaldehyde:NADP+ oxidoreductase | 4-hydroxyphenylacetaldehyde + H2O + NADP+ → 4-hydroxyphenylacetate + 2 H+ + NADPH | cytosol | 1.2.1.5 | ALDH3B1 or ALDH3A1 or ALDH3B2 | -
MAR06874: L-Tyrosine,L-dopa:oxygen oxidoreductase | O2 + tyrosine → H2O + L-dopaquinone | cytosol | 1.14.18.1 | TYR | -
MAR06829: 3,3-diiodo-L-thyronine sulfation | 3,3-diiodo-L-thyronine + PAPS → 3,3-diiodo-L-thyronine-4-O-sulfate + H+ + PAP | cytosol | 2.8.2.- | NDST1 or UST or CHST10 or SULT4A1 or CHST7 or HS2ST1 or CHST9 or GAL3ST2 or NDST3 or SULT1B1 or HS6ST3 or GAL3ST4 or SULT1C4 or SULT1C2 | 10199779, 9463486, 8767510, 11397879, 12039030
MAR06831: steroid sulfatase (3,3-diiodo-L-thyronine-4-O-sulfate) | 3,3-diiodo-L-thyronine-4-O-sulfate + H2O → 3,3-diiodo-L-thyronine + H+ + sulfate | cytosol | 3.1.6.2 | STS | 8767510, 2765556, 7263841, 11861502, 3988241